One subsystem of 16bestgem Phaeodactylum tricornutum, a genome-scale metabolic model of Phaeodactylum tricornutum: 4 reactions and 15 genes.

- L-selenocystathionine + H2O → seleno-L-homocysteine + pyruvate + ammonium in the cytosol. cystathionine beta-lyase, encoded by (PHATRDRAFT_10073) or (PHATRDRAFT_50964 and PHATRDRAFT_14962) or (PHATR_10257) or (PHATRDRAFT_14962).
- seleno-L-homocysteine + 5-methyltetrahydropteroyl tri-L-glutamate → L-selenomethionine + tetrahydropteroyl tri-L-glutamate in the cytosol. RXN-12730, encoded by PHATRDRAFT_28056.
- L-serine + acetyl-CoA → O-acetyl-L-serine + CoA in the cytosol. serine O-acetyltransferase, encoded by (PHATRDRAFT_16499) or (PHATRDRAFT_28841) or (PHATR_46665).
- O-acetyl-L-serine + hydrogen selenide → L-selenocysteine + acetate + H+ in the cytosol. eukaryotic cysteine synthase, encoded by (PHATRDRAFT_30960) or (PHATRDRAFT_54915) or (PHATRDRAFT_bd542) or (PHATRDRAFT_3311) or (PHATRDRAFT_50964) or (PHATRDRAFT_3311 and PHATRDRAFT_bd542) or (PHATRDRAFT_45072 and PHATRDRAFT_45071) or (PHATRDRAFT_42003).

Subsystem: seleno-amino acid biosynthesis (plants)